One subsystem of AGORA2 Enterococcus faecalis B4672, a genome-scale metabolic model of Enterococcus faecalis B4672, version 2.01: 6 reactions and 7 genes.

1. Alanine glyoxylate aminotransferase (irreversible), EC 2.6.1.44
   L-alanine + glyoxylate => Glycine + Pyruvate  (cytosol)
   Genes: SQO_RS18845 and SQO_RS18845

2. Alanine Racemase, EC 5.1.1.1
   L-alanine <=> D-alanine  (cytosol)
   Genes: 1157409.3.823.peg

3. D-alanine--D-alanine ligase (EC 6.3.2.4)
   2 D-alanine + ATP => ADP + D-Alanyl-D-alanine + proton + hydrogenphosphate  (cytosol)

4. Argininosuccinate Lyase, EC 4.3.2.1
   N(omega)-(L-Arginino)succinate <=> L-arginine + Fumarate  (cytosol)
   Genes: 1157409.3.2211_25.peg

5. L-Asparagine Amidohydrolase / Cyanoamino Acid Metabolism / Nitrogen Metabolism Ec:3.5.1.1 Ec:3.5.1.38
   L-asparagine + Water => L-aspartate + Ammonium  (cytosol)
   Genes: 1157409.3.1127_15.peg

6. Aspartate Transaminase, EC 2.6.1.1
   2-Oxoglutarate + L-aspartate <=> L-glutamate + Oxaloacetate  (cytosol)
   Genes: 1157409.3.156.peg or 1157409.3.2221.peg or 1157409.3.864.peg

Genes: SQO_RS18845, 1157409.3.823.peg, 1157409.3.2211_25.peg, 1157409.3.156.peg, 1157409.3.2221.peg, 1157409.3.864.peg, 1157409.3.1127_15.peg

Subsystem: Alanine and aspartate metabolism